One subsystem of Chlamydomonas_reinhardtii_CC4414_GSMM (pramotec/GSMN_chlamy), a genome-scale metabolic model of Chlamydomonas reinhardtii: 19 reactions and 84 genes.

- ADP [mitochondria] + 3 H+ [inner Mitochondrial membrane space] + Phosphate [mitochondria] => ATP [mitochondria] + H2O [mitochondria] + 2 H+ [mitochondria]. F0F1-ATP synthase Complex V (EC 3.6.3.14), encoded by g13772.t1 and g7835.t1 and g8801.t1 and g9043.t1 and g300.t1 and g3168.t1 and g16961.t1 and (g6318.t1 or g2134.t1) and (g4164.t1 or g4165.t1) and g993.t1 and g2979.t1 and g2737.t1 and g13825.t1 and g6362.t1 and g1329.t1 and g12276.t1. Included by getModelFromHomology
- Ferricytochrome b5 <=> Ferrocytochrome b5 in the cytosol. ferrocytochrome b5 recycle, cytosol, encoded by g4808.t1 or g4807.t1 or g803.t1 or g6693.t1 or g4806.t1. Included by getModelFromHomology
- Ferricytochrome c <=> Ferrocytochrome c in the chloroplast. ferrocytochrome c recycle, chloroplast, encoded by g4305.t1 or g3557.t1. Included by getModelFromHomology
- H2O + Diphosphate => 2 Phosphate in the cytosol. Inorganic diphosphatase, encoded by g9159.t1 or g10997.t1. Included by getModelFromHomology
- H2O + Diphosphate => 2 Phosphate in the chloroplast. Inorganic diphosphatase (EC 3.6.1.1), encoded by g5077.t1 or g9159.t1 or g10997.t1. Included by getModelFromHomology
- H2O + Diphosphate => 2 Phosphate in the mitochondria. inorganic pyrophosphatase (EC 3.6.1.1), encoded by g5077.t1 or g9159.t1 or g10997.t1. Included by getModelFromHomology
- h + nadph + 0.5 o2 => h2o + nadp in the cytosol. Mehler reaction (EC 1.6.3.2), encoded by g138.t1 and g6813.t1.
- 5 H+ [mitochondria] + NADH [mitochondria] + Ubiquinone [mitochondria] => 4 H+ [inner Mitochondrial membrane space] + NAD+ [mitochondria] + Ubiquinol [mitochondria]. NADH:ubiquinone oxidoreductase Complex I, encoded by g6244.t1 and g8988.t1 and g5708.t1 and g985.t1 and g5183.t1 and g4445.t1 and g8749.t1 and g7631.t1 and g4018.t1 and g6241.t1 and g8184.t1 and g2017.t1 and g370.t1 and g2622.t1 and g7445.t1 and (g2315.t1 or g2499.t1 or g7464.t1) and g8036.t1 and g2651.t1. Included by getModelFromHomology
- H+ + NADH + oxidized plastoquinone => NAD+ + reduced plastoquinone in the chloroplast. NADH oxidoreductase, chloroplast, encoded by g11552.t1 or g14043.t1 or g7110.t1. Included by getModelFromHomology
- H+ + NADH + Ubiquinone => NAD+ + Ubiquinol in the mitochondria. NADH oxidoreductase, mitochondria, encoded by g1474.t1 or g13395.t1 or g4306.t1. Included by getModelFromHomology
- h + nadh + o2 => h2o2 + nad in the cytosol. NADH oxidase (EC 1.6.3.1, 1.6.3.3), encoded by g6259.t1 or g7621.t1.
- h2o + ppi => h + 2 pi in the cytosol. Inorganic diphosphatase (EC 3.6.1.1), encoded by g10997.t1 or g18479.t1 or g5077.t1 or g76.t1 or g8367.t1 or g9159.t1.
- h2o [cytosol] + na1 [cytosol] + ppi [cytosol] => h [cytosol] + na1 [extra-organism] + 2 pi [cytosol]. Inorganic diphosphatase (sodium translocation), encoded by g10997.t1.
- h + nadph + trdox => nadp + trdrd in the cytosol. Thioredoxin reductase (NADPH) (EC 1.6.4.5, 1.8.1.9), encoded by g1074.t1 or g12703.t1 or g15317.t1 or g16137.t1 or g3211.t1 or g3310.t1 or g3880.t1 or g716.t1 or (g3211.t1 and g3880.t1).
- 2 Ferrocytochrome c + Hydrogen peroxide => 2 Ferricytochrome c + 2 H2O in the mitochondria. Cytochrome c peroxidase, mitochondrial, encoded by (g7480.t1 or g8993.t1) and (g771.t1 or g13738.t1). Included by getModelFromHomology
- 2 Ferricytochrome c [mitochondria] + 2 H+ [mitochondria] + Ubiquinol [mitochondria] => 2 Ferrocytochrome c [mitochondria] + 4 H+ [inner Mitochondrial membrane space] + Ubiquinone [mitochondria]. ubiquinol-cytochrome c oxidoreductase Complex III, encoded by g730.t1 and g3639.t1 and (g771.t1 or g13738.t1). Included by getModelFromHomology
- 4 Ferrocytochrome c [mitochondria] + 8 H+ [mitochondria] + O2 [mitochondria] => 4 Ferricytochrome c [mitochondria] + 2 H2O [mitochondria] + 4 H+ [inner Mitochondrial membrane space]. cytochrome c oxidase Complex IV, encoded by g2054.t1 and g9885.t1 and g2983.t1 and g15119.t1 and g6814.t1 and g9142.t1 and (g771.t1 or g13738.t1). Included by getModelFromHomology
- Electron transfer flavoprotein oxidized + FADH2 => Electron transfer flavoprotein reduced + FAD in the mitochondria. electron transfer flavoprotein, encoded by g8314.t1 and g12995.t1. Included by getModelFromHomology
- Electron transfer flavoprotein reduced + Ubiquinone => Electron transfer flavoprotein oxidized + Ubiquinol in the mitochondria. Electron transfer flavoprotein-ubiquinone oxidoreductase, encoded by g641.t1. Included by getModelFromHomology

Subsystem: Oxidative phosphorylation